Atrazine degradation in an organism or community that the file does not name
Subsystem of Azorhizobium_SEED_model (AzizBenA/iABA974_SoF1_GEM), a genome-scale metabolic model of an organism or community that the file does not name. It holds 3 reactions and 2 genes.
The model file names no subsystems; reactions are grouped by the subsystem or pathway that their identifiers have in BiGG, VMH, KEGG or MetaCyc, so a group may be only a fragment of its pathway.

reaction | equation | compartment | EC | gene rule | PMID
rxn07177_c0: 4 ethylamino 2 hydroxy 6 isopropylamino 1 3 5 triazine ethylaminohydrolase | H2O + 2-Chloro-4-hydroxy-6-amino-1,3,5-triazine ⇌ H+ + Cl- + Ammelide | cytosol_0 | 3.5.99.3 | fig|6666666.1103130.peg.2169 | -
rxn03845_c0: 4 Ethylamino 2 hydroxy 6 isopropylamino 1 3 5 triazine ethylaminohydrolase | H2O + H+ + Hydroxyatrazine ⇌ Ethylamine + N-Isopropylammelide | cytosol_0 | 3.5.4.43, 3.5.99.3 | fig|6666666.1103130.peg.2169 | -
rxn03849_c0: biuret amidohydrolase | H2O + Biuret ⇌ NH3 + Allophanate | cytosol_0 | 3.5.1.84 | fig|6666666.1103130.peg.1411 | -

Genes: fig|6666666.1103130.peg.2169, fig|6666666.1103130.peg.1411